# Phenylalanine, tyrosine and tryptophan biosynthesis - Helicobacter pylori OK310
KEGG pathway hpyl00400
Organism: Helicobacter pylori OK310 (Prokaryotes > Bacteria > Campylobacterota > Helicobacter)
The steps and any description are KEGG's general ones. This genome's genes are matched to them by orthology.
Class: Metabolism > Amino acid metabolism

## Shikimate pathway, phosphoenolpyruvate + erythrose-4P => chorismate (module M00022, complete in this genome)
1. Phosphoenolpyruvate + D-Erythrose 4-phosphate => 2-Dehydro-3-deoxy-D-arabino-heptonate 7-phosphate. Phosphoenolpyruvate + D-Erythrose 4-phosphate + H2O <=> 2-Dehydro-3-deoxy-D-arabino-heptonate 7-phosphate + Orthophosphate (R01826, EC 2.5.1.54). Catalysed by 3-deoxy-7-phosphoheptulonate synthase: aroF (HPOK310_0141).
2. 2-Dehydro-3-deoxy-D-arabino-heptonate 7-phosphate => 3-Dehydroquinate. 2-Dehydro-3-deoxy-D-arabino-heptonate 7-phosphate <=> 3-Dehydroquinate + Orthophosphate (R03083, EC 4.2.3.4). Catalysed by 3-dehydroquinate synthase: aroB (HPOK310_0287).
3. 3-Dehydroquinate <=> 3-Dehydroshikimate. 3-Dehydroquinate <=> 3-Dehydroshikimate + H2O (R03084, EC 4.2.1.10). Catalysed by 3-dehydroquinate dehydratase II: aroD (HPOK310_0412).
4. 3-Dehydroshikimate <=> Shikimate. Shikimate + NADP+ <=> 3-Dehydroshikimate + NADPH + H+ (R02413, EC 1.1.1.25). Catalysed by shikimate dehydrogenase: aroE (HPOK310_1142).
5. Shikimate => Shikimate 3-phosphate. ATP + Shikimate <=> ADP + Shikimate 3-phosphate (R02412, EC 2.7.1.71). Catalysed by shikimate kinase: aroK (HPOK310_0164).
6. Shikimate 3-phosphate <=> 5-O-(1-Carboxyvinyl)-3-phosphoshikimate. Phosphoenolpyruvate + Shikimate 3-phosphate <=> Orthophosphate + 5-O-(1-Carboxyvinyl)-3-phosphoshikimate (R03460, EC 2.5.1.19). Catalysed by 3-phosphoshikimate 1-carboxyvinyltransferase: aroA (HPOK310_0951).
7. 5-O-(1-Carboxyvinyl)-3-phosphoshikimate => Chorismate. 5-O-(1-Carboxyvinyl)-3-phosphoshikimate <=> Chorismate + Orthophosphate (R01714, EC 4.2.3.5). Catalysed by chorismate synthase: aroC (HPOK310_0657).

## Tryptophan biosynthesis, chorismate => tryptophan (module M00023, complete in this genome)
1. Chorismate => Anthranilate. Chorismate + Ammonia <=> Anthranilate + Pyruvate + H2O (R00985, EC 4.1.3.27). Catalysed by anthranilate synthase component I: trpE (HPOK310_1174); anthranilate synthase component II: trpG (HPOK310_1173). Alternatively: Chorismate + L-Glutamine <=> Anthranilate + Pyruvate + L-Glutamate (R00986, EC 4.1.3.27). Catalysed by anthranilate synthase component I: trpE; anthranilate synthase component II: trpG.
2. Anthranilate <=> N-(5-Phospho-D-ribosyl)anthranilate. N-(5-Phospho-D-ribosyl)anthranilate + Diphosphate <=> Anthranilate + 5-Phospho-alpha-D-ribose 1-diphosphate (R01073, EC 2.4.2.18). Catalysed by anthranilate phosphoribosyltransferase: trpD (HPOK310_1172).
3. N-(5-Phospho-D-ribosyl)anthranilate <=> 1-(2-Carboxyphenylamino)-1-deoxy-D-ribulose 5-phosphate (R03509, EC 5.3.1.24). Catalysed by indole-3-glycerol phosphate synthase / phosphoribosylanthranilate isomerase: trpC (HPOK310_1171).
4. 1-(2-Carboxyphenylamino)-1-deoxy-D-ribulose 5-phosphate <=> Indoleglycerol phosphate. 1-(2-Carboxyphenylamino)-1-deoxy-D-ribulose 5-phosphate <=> Indoleglycerol phosphate + CO2 + H2O (R03508, EC 4.1.1.48). Catalysed by indole-3-glycerol phosphate synthase: HPOK310_0280; indole-3-glycerol phosphate synthase / phosphoribosylanthranilate isomerase: trpC.
5. Indoleglycerol phosphate <=> L-Tryptophan. L-Serine + Indoleglycerol phosphate <=> L-Tryptophan + D-Glyceraldehyde 3-phosphate + H2O (R02722, EC 4.2.1.20). Catalysed by tryptophan synthase alpha chain: trpA (HPOK310_1169); tryptophan synthase beta chain: trpB (HPOK310_1170).

## Tyrosine biosynthesis, chorismate => HPP => tyrosine (module M00025, partly present)
1. Chorismate <=> Prephenate (R01715, EC 5.4.99.5). Catalysed by chorismate mutase: pheA (HPOK310_0297).
2. Prephenate <=> 3-(4-Hydroxyphenyl)pyruvate. Prephenate + NAD+ <=> 3-(4-Hydroxyphenyl)pyruvate + CO2 + NADH + H+ (R01728, EC 1.3.1.12). Catalysed by prephenate dehydrogenase: tyrA (HPOK310_0024).
3. 3-(4-Hydroxyphenyl)pyruvate <=> L-Tyrosine. L-Tyrosine + 2-Oxoglutarate <=> 3-(4-Hydroxyphenyl)pyruvate + L-Glutamate (R00734, EC 2.6.1.1). Catalysed by aspartate aminotransferase: aspB (HPOK310_0664).

## Further reactions
* Phenylpyruvate <=> L-Phenylalanine. L-Phenylalanine + 2-Oxoglutarate <=> Phenylpyruvate + L-Glutamate (R00694, EC 2.6.1.1). Catalysed by aspartate aminotransferase: aspB.
* Indoleglycerol phosphate <=> Indole. Indoleglycerol phosphate <=> Indole + D-Glyceraldehyde 3-phosphate (R02340, EC 4.2.1.20). Catalysed by tryptophan synthase alpha chain: trpA; tryptophan synthase beta chain: trpB.
* Indole => L-Tryptophan. L-Serine + Indole <=> L-Tryptophan + H2O (R00674, EC 4.2.1.20). Catalysed by tryptophan synthase alpha chain: trpA; tryptophan synthase beta chain: trpB.

## Modules complete in this genome
* Shikimate pathway, phosphoenolpyruvate + erythrose-4P => chorismate (M00022)
* Tryptophan biosynthesis, chorismate => tryptophan (M00023)
